Protein export - Methanothermobacter sp. MT-2
KEGG pathway metz03060
Organism: Methanothermobacter sp. MT-2 (Prokaryotes > Archaea > Methanobacteriota > Methanothermobacter)
Genes are placed on KEGG's reference pathway by orthology. The organism may not use every step.
Class: Genetic Information Processing > Folding, sorting and degradation

[Genes]
* METMT2_0275: preprotein translocase, subunit SecY [K03076]
* METMT2_0920: preprotein translocase subunit [K03072]
* METMT2_0919: preprotein translocase subunit SecF [K03074]
* METMT2_1312: signal recognition particle protein Srp54 [K03106; EC 3.6.5.4]
* METMT2_1448: signal recognition particle receptor FtsY [K03110]
* METMT2_1507: protein translocase subunit SecE [K07342]
* METMT2_0627: signal recognition particle 19 kDa protein [K03105]
* METMT2_1338: arsenate transporting ATPase [K01551; EC 7.3.2.7, 7.3.-.-]
* METMT2_1389: signal peptidase [K13280; EC 3.4.21.89]
